human erythrocyte (charlesrocabert/MetEvolSim): Alternate Carbon Metabolism
Organism: Homo sapiens
4 reactions.
The model file names no subsystems; reactions are grouped by the subsystem or pathway that their identifiers have in BiGG, VMH, KEGG or MetaCyc, so a group may be only a fragment of its pathway.

1. hexokinase (D-mannose:ATP), EC 2.7.1.7
   ATP + D-Mannose → ADP + H+ + D-Mannose 6-phosphate  (cytoplasm)

2. mannose-6-phosphate isomerase, EC 5.3.1.8
   D-Mannose 6-phosphate ⇌ D-Fructose 6-phosphate  (cytoplasm)

3. hexokinase (D-fructose:ATP), EC 2.7.1.1
   ATP + D-Fructose → ADP + D-Fructose 6-phosphate + H+  (cytoplasm)

4. phosphopentomutase, EC 5.4.2.7
   alpha-D-Ribose 1-phosphate ⇌ alpha-D-Ribose 5-phosphate  (cytoplasm)